One subsystem of panAcinetobacter_radioresistens (opencobra/cobratoolbox), a genome-scale metabolic model of an organism or community that the file does not name: 3 reactions and 2 genes.

1. Dimethylallyltranstransferase, EC 2.5.1.1
   Dimethylallyl diphosphate + Isopentenyl diphosphate -> Geranyl diphosphate + Diphosphate  (cytosol)
   Genes: unknown genes and g.31202.CDS.1437 and unknown gene

2. Geranyltranstransferase, EC 2.5.1.10
   Geranyl diphosphate + Isopentenyl diphosphate -> Farnesyl diphosphate + Diphosphate  (cytosol)
   Genes: unknown genes and g.31202.CDS.1437 and unknown gene

3. (S)-2,3-epoxysqualene synthase
   lanosterol -> (S)-2,3-epoxysqualene  (cytosol)
   Genes: g.31202.CDS.2262

Subsystem: Cholesterol metabolism